Lactobacillus delbrueckii strain Lacto_22L (Tjmoutinho/Lactobacillus): D-Glutamine and D-glutamate metabolism
Organism: Lactobacillus delbrueckii
3 reactions and 3 genes.
The model file names no subsystems; reactions are grouped by the subsystem or pathway that their identifiers have in BiGG, VMH, KEGG or MetaCyc, so a group may be only a fragment of its pathway.

- L-Glutamate <=> D-Glutamate in the cytosol. glutamate racemase (EC 5.1.1.3), encoded by 1584_._14_._peg_._1284 or 1584_._14_._peg_._1786.
- ATP + D-Glutamate + UDP-N-acetylmuramoyl-L-alanine => ADP + Phosphate + H+ + UDP-N-acetylmuramoyl-L-alanyl-D-glutamate in the cytosol. UDP-N-acetylmuramoyl-L-alanine:D-glutamate ligase(ADP-forming) (EC 6.3.2.9), encoded by 1584_._14_._peg_._1508.
- ATP + L-Alanine + UDP-MurNAc => ADP + Phosphate + H+ + UDP-N-acetylmuramoyl-L-alanine in the cytosol. UDP-N-acetylmuramate:L-alanine ligase (ADP-forming) (EC 6.3.2.8), no gene assigned.